Folate metabolism in Anaerofustis stercorihominis DSM 17244
Subsystem of AGORA 1.03 Anaerofustis stercorihominis DSM 17244, a genome-scale metabolic model of Anaerofustis stercorihominis DSM 17244. It holds 12 reactions and 7 genes.

1. alkaline phosphatase (Dihydroneopterin) (AKP1), EC 3.1.3.1
   7,8-dihydroneopterin 3-triphosphate(4-) + 3 H2O → Dihydroneopterin + 2 H+ + 3 phosphate  (cytosol)
   Genes: 6666666.58838.peg.1090

2. dihydrofolate synthase (DHFS), EC 6.3.2.12, 6.3.2.17
   ATP + Dihydropteroate + L-glutamate(1-) → ADP + 7,8-Dihydrofolate + H+ + phosphate  (cytosol)
   Genes: 6666666.58838.peg.992 and 6666666.58838.peg.992

3. tetrahydrofolate NADP oxidoreductase, reversed (FOLRrev)
   Folate + H+ + 2 NADPH → 2 NADP+ + 5,6,7,8-Tetrahydrofolate  (cytosol)

4. TetrahydrofolateL-glutamate gamma-ligase (ADP-forming) (FPGS_tm), EC 6.3.2.17
   ATP + L-glutamate(1-) + 5,6,7,8-Tetrahydrofolate → ADP + H+ + phosphate + Tetrahydrofolyl-[Glu](2)  (cytosol)
   Genes: 6666666.58838.peg.992 and 6666666.58838.peg.992

5. Formate-Tetrahydrofolate Ligase (FTHFL)
   ATP + Formate + 5,6,7,8-Tetrahydrofolate → 10-Formyltetrahydrofolate + ADP + phosphate  (cytosol)
   Genes: 6666666.58838.peg.1159

6. Folylpolyglutamate Synthetase (10Fthf) (FPGS7)
   10-Formyltetrahydrofolate + ATP + 4 L-glutamate(1-) → 10-formyltetrahydrofolate-[Glu](5) + ADP + 3 H2O + H+ + phosphate  (cytosol)
   Genes: 6666666.58838.peg.992 and 6666666.58838.peg.992

7. Methenyltetrahydrofolate Cyclohydrolase (MTHFC), EC 1.5.1.15, 3.5.4.9
   H2O + 5,10-Methenyltetrahydrofolate ⇌ 10-Formyltetrahydrofolate + H+  (cytosol)
   Genes: (6666666.58838.peg.2122 and 6666666.58838.peg.2122) or 6666666.58838.peg.1159

8. Formiminotetrahydrofolate Cyclodeaminase (Ec 4.3.1.4) (FORTHFC)
   5-Formiminotetrahydrofolate + 2 H+ ⇌ 5,10-Methenyltetrahydrofolate + Ammonium  (cytosol)
   Genes: 6666666.58838.peg.2123

9. Methylenetetrahydrofolate Dehydrogenase (NADP) (MTHFD), EC 1.5.1.5
   5,10-Methylenetetrahydrofolate + NADP+ ⇌ 5,10-Methenyltetrahydrofolate + NADPH  (cytosol)
   Genes: 6666666.58838.peg.2122 and 6666666.58838.peg.2122

10. 5-Formethyltetrahydrofolate Cyclo-Ligase (FTHFCL), EC 6.3.3.2
   5-formyltetrahydrofolate(2-) + ATP → ADP + 5,10-Methenyltetrahydrofolate + phosphate  (cytosol)
   Genes: 6666666.58838.peg.1019

11. methylenetetrahydrofolate reductase NADPH2 (METFR)
   5-Methyltetrahydrofolate + NADP+ ⇌ 2 H+ + 5,10-Methylenetetrahydrofolate + NADPH  (cytosol)
   Genes: 6666666.58838.peg.152

12. 5-Methyltetrahydrofolate:NAD+ Oxidoreductase / Ec:1.5.1.20 (r0792)
   5-Methyltetrahydrofolate + NAD+ ⇌ 2 H+ + 5,10-Methylenetetrahydrofolate + NADH  (cytosol)
   Genes: 6666666.58838.peg.152

Genes: 6666666.58838.peg.1090, 6666666.58838.peg.992, 6666666.58838.peg.2123, 6666666.58838.peg.1019, 6666666.58838.peg.1159, 6666666.58838.peg.152, 6666666.58838.peg.2122